# De Novo Triacylglycerol Biosynthesis TG(20:3(5Z,8Z,11Z)/22:2(13Z,16Z)/18:3(9Z,12Z,15Z)) (PW173799)

Organism: Rattus norvegicus
Category: Metabolic
Propagated by homology from PW024148

## Summary
A triglyceride (TG, triacylglycerol, TAG, or triacylglyceride) is an ester derived from glycerol and three fatty acids. Triglycerides are the main constituents of body fat in humans and other animals, as well as vegetable fat. They are also present in the blood to enable the bidirectional transference of adipose fat and blood glucose from the liver, and are a major component of human skin oils. (Wikipedia) De novo biosynthesis of triglycerides is also known as the phosphatidic acid pathway, and it is mainly associated with the liver and adipose tissue. All membrane-localized enzymes are coloured dark green in the image. First, dihydroxyacetone phosphate (or glycerone phosphate) from glycolysis is used by the cytosolic enzyme glycerol-3-phosphate dehydrogenase [NAD(+)] to synthesize sn-glycerol 3-phosphate. Second, the mitochondrial outer membrane enzyme glycerol-3-phosphate acyltransferase esterifies an acyl-group to the sn-1 position of sn-glycerol 3-phosphate to form 1-acyl-sn-glycerol 3-phosphate (lysophosphatidic acid or LPA). The next three steps are localized to the endoplasmic reticulum membrane. The enzyme 1-acyl-sn-glycerol-3-phosphate acyltransferase converts LPA into phosphatidic acid (1,2-diacyl-sn-glycerol 3-phosphate) by esterifying an acyl-group to the sn-2 position of the glycerol backbone. Next, magnesium-dependent phosphatidate phosphatase catalyzes the conversion of phosphatidic acid into diacylglycerol. Last, the enzyme diacylglycerol O-acyltransferase synthesizes triacylglycerol from diacylglycerol and a fatty acyl-CoA.

## Reactions among these elements
1. Dihydroxyacetone phosphate + NADH => Glycerol 3-phosphate + NAD; catalyst: Glycerol-3-phosphate dehydrogenase [NAD(+)], cytoplasmic
2. Meadoyl-CoA + Glycerol 3-phosphate => Coenzyme A + LysoPA(20:3(5Z,8Z,11Z)/0:0); catalyst: Glycerol-3-phosphate acyltransferase (Gpat2)
3. LysoPA(20:3(5Z,8Z,11Z)/0:0) + Docosadienoyl-CoA => Coenzyme A + PA(20:3(5Z,8Z,11Z)/22:2(13Z,16Z)); catalyst: 1-Acyl-sn-glycerol-3-phosphate acyltransferase
4. PA(20:3(5Z,8Z,11Z)/22:2(13Z,16Z)) + Water => DG(20:3(5Z,8Z,11Z)/22:2(13Z,16Z)/0:0) + Phosphate; catalyst: Phosphatidate phosphatase
5. DG(20:3(5Z,8Z,11Z)/22:2(13Z,16Z)/0:0) + α-Linolenoyl-CoA => TG(20:3(5Z,8Z,11Z)/22:2(13Z,16Z)/18:3(9Z,12Z,15Z)) + Coenzyme A; catalyst: Diacylglycerol O-acyltransferase

## Proteins
Glycerol-3-phosphate dehydrogenase [NAD(+)], cytoplasmic (Gpd1, Q5I0F4)

## Metabolites
Coenzyme A; DG(20:3(5Z,8Z,11Z)/22:2(13Z,16Z)/0:0); Dihydroxyacetone phosphate; Docosadienoyl-CoA; Glycerol 3-phosphate; Hydrogen Ion; LysoPA(20:3(5Z,8Z,11Z)/0:0); Meadoyl-CoA; NAD; NADH; PA(20:3(5Z,8Z,11Z)/22:2(13Z,16Z)); Phosphate; TG(20:3(5Z,8Z,11Z)/22:2(13Z,16Z)/18:3(9Z,12Z,15Z)); Water; α-Linolenoyl-CoA